One subsystem of E_coli_K12_iJO1366 (ankueken/SCC), a genome-scale metabolic model of Escherichia coli str. K-12 substr. MG1655: 71 reactions and 56 genes.

1. enterobacterial common antigen transferase (flippase, cytoplasm to periplasm)
   Undecaprenyl-diphospho N-acetylglucosamine-N-acetylmannosaminuronate-N-acetamido-4,6-dideoxy-D-galactose [cytosol] → Undecaprenyl-diphospho N-acetylglucosamine-N-acetylmannosaminuronate-N-acetamido-4,6-dideoxy-D-galactose [periplasm]
   Genes: wzxE

2. enterobacterial common antigen polymerase (periplasm)
   2 Undecaprenyl-diphospho N-acetylglucosamine-N-acetylmannosaminuronate-N-acetamido-4,6-dideoxy-D-galactose → (enterobacterial common antigen)x2 undecaprenyl-diphosphate + H+ + Undecaprenyl diphosphate  (periplasm)
   Genes: wzyE and wzzE

3. enterobacterial common antigen polymerase (periplasm)
   (enterobacterial common antigen)x2 undecaprenyl-diphosphate + Undecaprenyl-diphospho N-acetylglucosamine-N-acetylmannosaminuronate-N-acetamido-4,6-dideoxy-D-galactose → (enterobacterial common antigen)x3 undecaprenyl-diphosphate + H+ + Undecaprenyl diphosphate  (periplasm)
   Genes: wzyE and wzzE

4. enterobacterial common antigen polymerase (periplasm)
   (enterobacterial common antigen)x3 undecaprenyl-diphosphate + Undecaprenyl-diphospho N-acetylglucosamine-N-acetylmannosaminuronate-N-acetamido-4,6-dideoxy-D-galactose → (enterobacterial common antigen)x4 undecaprenyl-diphosphate + H+ + Undecaprenyl diphosphate  (periplasm)
   Genes: wzyE and wzzE

5. enterobacterial common antigen (x4) O-antigen ligase (periplasm)
   core oligosaccharide lipid A + (enterobacterial common antigen)x4 undecaprenyl-diphosphate → (enterobacterial common antigen)x4 core oligosaccharide lipid A + H+ + Undecaprenyl diphosphate  (periplasm)
   Genes: waaL

6. enterobacterial common antigen (x4) core oligosaccharide lipid A transport via ABC system (periplasm to extracellular)
   ATP [cytosol] + H2O [cytosol] + (enterobacterial common antigen)x4 core oligosaccharide lipid A [periplasm] → ADP [cytosol] + H+ [cytosol] + Phosphate [cytosol] + (enterobacterial common antigen)x4 core oligosaccharide lipid A [extracellular space]
   Genes: lptA and lptB and lptC and lptF and lptG

7. Lipid A core kinase (periplasm)
   core oligosaccharide lipid A + Undecaprenyl diphosphate → core oligosaccharide lipid A diphosphate + Undecaprenyl phosphate  (periplasm)
   Genes: lpxT

8. core oligosaccharide lipid A diphosphate transport via ABC system (periplasm to extracellular)
   ATP [cytosol] + H2O [cytosol] + core oligosaccharide lipid A diphosphate [periplasm] → ADP [cytosol] + H+ [cytosol] + Phosphate [cytosol] + core oligosaccharide lipid A diphosphate [extracellular space]
   Genes: lptA and lptB and lptC and lptF and lptG

9. undecaprenyl phosphate transport (cytoplasm to periplasm)
   Undecaprenyl phosphate [periplasm] → Undecaprenyl phosphate [cytosol]

10. undecaprenyl phosphate-L-Ara4FN transferase
   Undecaprenyl phosphate + uridine 5''-diphospho-{beta}-4-deoxy-4-formamido-L-arabinose → undecaprenyl phosphate-4-amino-4-formyl-L-arabinose + UDP  (cytosol)
   Genes: arnC

11. undecaprenyl phosphate-L-Ara4FN formylase
   H2O + undecaprenyl phosphate-4-amino-4-formyl-L-arabinose → Formate + undecaprenyl phosphate-4-amino-4-deoxy-L-arabinose  (cytosol)
   Genes: arnD

12. transport (cytoplasm to periplasm)
   undecaprenyl phosphate-4-amino-4-deoxy-L-arabinose [cytosol] → undecaprenyl phosphate-4-amino-4-deoxy-L-arabinose [periplasm]
   Genes: arnE and arnF

13. 4-amino-4-deoxy-L-arabinotransferase (LPS lipid A modification, periplasmic face of membrane))
   core oligosaccharide lipid A + undecaprenyl phosphate-4-amino-4-deoxy-L-arabinose → 4-Amino-4-deoxy-L-arabinose modified core oligosaccharide lipid A + Undecaprenyl phosphate  (periplasm)
   Genes: arnT

14. arabinose modified core oligosaccharide lipid A transport via ABC system (periplasm to extracellular)
   ATP [cytosol] + H2O [cytosol] + 4-Amino-4-deoxy-L-arabinose modified core oligosaccharide lipid A [periplasm] → ADP [cytosol] + H+ [cytosol] + Phosphate [cytosol] + 4-Amino-4-deoxy-L-arabinose modified core oligosaccharide lipid A [extracellular space]
   Genes: lptA and lptB and lptC and lptF and lptG

15. KDO(2)-lipid IV A transport via ABC system (periplasm to extracellular)
   ATP [cytosol] + H2O [cytosol] + KDO(2)-lipid IV(A) [periplasm] → ADP [cytosol] + H+ [cytosol] + Phosphate [cytosol] + KDO(2)-lipid IV(A) [extracellular space]
   Genes: lptA and lptB and lptC and lptF and lptG

16. 3-deoxy -D-manno-octulosonic -acid 8-phosphate synthase, EC 4.1.2.16
   D-Arabinose 5-phosphate + H2O + Phosphoenolpyruvate → 3-Deoxy-D-manno-octulosonate 8-phosphate + Phosphate  (cytosol)
   Genes: kdsA

17. 3-deoxy-manno-octulosonate-8-phosphatase, EC 3.1.3.45
   H2O + 3-Deoxy-D-manno-octulosonate 8-phosphate → 3-Deoxy-D-manno-2-octulosonate + Phosphate  (cytosol)
   Genes: kdsC

18. 3-deoxy-manno-octulosonate cytidylyltransferase, EC 2.7.7.38
   CTP + 3-Deoxy-D-manno-2-octulosonate → CMP-3-deoxy-D-manno-octulosonate + Diphosphate  (cytosol)
   Genes: kdsB

19. 3-deoxy-D-manno-octulosonic acid transferase, EC 2.4.99.12
   CMP-3-deoxy-D-manno-octulosonate + 2,3,2'3'-Tetrakis(beta-hydroxymyristoyl)-D-glucosaminyl-1,6-beta-D-glucosamine 1,4'-bisphosphate → CMP + H+ + KDO-lipid IV(A)  (cytosol)
   Genes: waaA

20. 3-deoxy-D-manno-octulosonic acid transferase, EC 2.4.99.13
   CMP-3-deoxy-D-manno-octulosonate + KDO-lipid IV(A) → CMP + H+ + KDO(2)-lipid IV(A)  (cytosol)
   Genes: waaA

21. Endotoxin Synthesis (lauroyl transferase), EC 2.3.1.241
   Dodecanoyl-ACP (n-C12:0ACP) + KDO(2)-lipid IV(A) → acyl carrier protein + KDO(2)-lipid IV(A) with laurate  (cytosol)
   Genes: lpxL

22. UDP-N-acetylglucosamine acyltransferase, EC 2.3.1.129
   (R)-3-Hydroxytetradecanoyl-[acyl-carrier protein] + UDP-N-acetyl-D-glucosamine ⇌ acyl carrier protein + UDP-3-O-(3-hydroxytetradecanoyl)-N-acetylglucosamine  (cytosol)
   Genes: acpP and lpxA

23. UDP-3-O-acetylglucosamine deacetylase, EC 3.5.1.108
   H2O + UDP-3-O-(3-hydroxytetradecanoyl)-N-acetylglucosamine → Acetate + UDP-3-O-(3-hydroxytetradecanoyl)-D-glucosamine  (cytosol)
   Genes: lpxC

24. UDP-3-O-(3-hydroxymyristoyl)glucosamine acyltransferase, EC 2.3.1.191
   (R)-3-Hydroxytetradecanoyl-[acyl-carrier protein] + UDP-3-O-(3-hydroxytetradecanoyl)-D-glucosamine → acyl carrier protein + H+ + UDP-2,3-bis(3-hydroxytetradecanoyl)glucosamine  (cytosol)
   Genes: lpxD

25. Lipid A disaccaride synthase, EC 2.4.1.182
   2,3-Bis(3-hydroxytetradecanoyl)-beta-D-glucosaminyl 1-phosphate + UDP-2,3-bis(3-hydroxytetradecanoyl)glucosamine → H+ + Lipid A Disaccharide + UDP  (cytosol)
   Genes: lpxB

26. Tetraacyldisaccharide 4'kinase, EC 2.7.1.130
   ATP + Lipid A Disaccharide → ADP + H+ + 2,3,2'3'-Tetrakis(beta-hydroxymyristoyl)-D-glucosaminyl-1,6-beta-D-glucosamine 1,4'-bisphosphate  (cytosol)
   Genes: lpxK

27. UDP-sugar hydrolase, EC 3.6.1.54
   H2O + UDP-2,3-bis(3-hydroxytetradecanoyl)glucosamine → 2 H+ + 2,3-Bis(3-hydroxytetradecanoyl)-beta-D-glucosaminyl 1-phosphate + UMP  (cytosol)
   Genes: lpxH

28. Endotoxin Synthesis (myristoyl transferase), EC 2.3.1.243
   KDO(2)-lipid IV(A) with laurate + Myristoyl-ACP (n-C14:0ACP) → acyl carrier protein + KDO(2)-lipid (A)  (cytosol)
   Genes: lpxM

29. heptosyltransferase I (LPS core synthesis), EC 2.4
   ADP-L-glycero-D-manno-heptose + KDO(2)-lipid (A) → ADP + H+ + heptosyl-kdo2-lipidA  (cytosol)
   Genes: waaC

30. heptosyltransferase II (LPS core synthesis), EC 2
   ADP-L-glycero-D-manno-heptose + heptosyl-kdo2-lipidA → ADP + H+ + heptosyl-heptosyl-kdo2-lipidA  (cytosol)
   Genes: waaF

31. LPS heptose kinase I (LPS core synthesis)
   ATP + heptosyl-heptosyl-kdo2-lipidA → ADP + H+ + phospho-heptosyl-heptosyl-kdo2-lipidA  (cytosol)
   Genes: waaP

32. heptosyltransferase III (LPS core synthesis)
   ADP-L-glycero-D-manno-heptose + phospho-heptosyl-heptosyl-kdo2-lipidA → ADP + H+ + heptosyl-phospho-heptosyl-heptosyl-kdo2-lipidA  (cytosol)
   Genes: waaQ

33. LPS heptose kinase II (LPS core synthesis)
   ATP + heptosyl-phospho-heptosyl-heptosyl-kdo2-lipidA → ADP + H+ + phospho-heptosyl-phospho-heptosyl-heptosyl-kdo2-lipidA  (cytosol)
   Genes: waaY

34. 3-deoxy-D-manno-octulosonic acid transferase III (LPS core biosynthesis)
   CMP-3-deoxy-D-manno-octulosonate + phospho-heptosyl-phospho-heptosyl-heptosyl-kdo2-lipidA → CMP + H+ + kdo-phospho-heptosyl-phospho-heptosyl-heptosyl-kdo2-lipidA  (cytosol)
   Genes: waaZ

35. rhamnosyltransferase I (LPS core biosynthesis)
   dTDP-L-rhamnose + kdo-phospho-heptosyl-phospho-heptosyl-heptosyl-kdo2-lipidA → dTDP + H+ + inner core oligosaccharide lipid A (E coli)  (cytosol)
   Genes: waaS

36. glucosyltransferase I (LPS core synthesis)
   inner core oligosaccharide lipid A (E coli) + UDPglucose → glucosyl-inner core oligosaccharide lipid A + H+ + UDP  (cytosol)
   Genes: waaG

37. galactosyltransferase I (LPS core synthesis)
   glucosyl-inner core oligosaccharide lipid A + UDPglucose → galactosyl-glucosyl-inner core oligosaccharide lipid A + H+ + UDP  (cytosol)
   Genes: waaB

38. glucosyltransferase II (LPS core synthesis)
   galactosyl-glucosyl-inner core oligosaccharide lipid A + UDPglucose → glucosyl-galactosyl-glucosyl-inner core oligosaccharide lipid A + H+ + UDP  (cytosol)
   Genes: waaO

39. glucosyltransferase III (LPS core synthesis)
   glucosyl-galactosyl-glucosyl-inner core oligosaccharide lipid A + UDPglucose → glucosyl-glucosyl-galactosyl-glucosyl-inner core oligosaccharide lipid A + H+ + UDP  (cytosol)
   Genes: waaJ

40. heptosyltransferase IV (LPS core synthesis), EC 2.4.1.56
   ADP-L-glycero-D-manno-heptose + glucosyl-glucosyl-galactosyl-glucosyl-inner core oligosaccharide lipid A → ADP + core oligosaccharide lipid A + H+  (cytosol)
   Genes: waaU

41. core oligosaccharide lipid A transport via ABC system (periplasm)
   ATP [cytosol] + core oligosaccharide lipid A [cytosol] + H2O [cytosol] → ADP [cytosol] + H+ [cytosol] + Phosphate [cytosol] + core oligosaccharide lipid A [periplasm]
   Genes: msbA

42. core oligosaccharide lipid A transport via ABC system (periplasm to extracellular)
   ATP [cytosol] + H2O [cytosol] + core oligosaccharide lipid A [periplasm] → ADP [cytosol] + H+ [cytosol] + Phosphate [cytosol] + core oligosaccharide lipid A [extracellular space]
   Genes: lptA and lptB and lptC and lptF and lptG

43. core oligosaccharide lipid A:hexadecanoate transferase (n-C16:0) (extracellular membrane)
   core oligosaccharide lipid A + H+ + Hexadecanoate (n-C16:0) → H2O + hepta-acylated core oligosaccharide lipid A (E. coli)  (extracellular space)
   Genes: pagP

44. O16 anitgen (x4) ligase (periplasm)
   core oligosaccharide lipid A + (O16 antigen)x4 undecaprenyl diphosphate → H+ + (O16 antigen)x4 core oligosaccharide lipid A + Undecaprenyl diphosphate  (periplasm)
   Genes: waaL

45. O16 antigen (x4) core oligosaccharide lipid A transport via ABC system (periplasm to extracellular)
   ATP [cytosol] + H2O [cytosol] + (O16 antigen)x4 core oligosaccharide lipid A [periplasm] → ADP [cytosol] + H+ [cytosol] + Phosphate [cytosol] + (O16 antigen)x4 core oligosaccharide lipid A [extracellular space]
   Genes: lptA and lptB and lptC and lptF and lptG

46. lipid A transport via ABC system (periplasm)
   ATP [cytosol] + H2O [cytosol] + KDO(2)-lipid (A) [cytosol] → ADP [cytosol] + H+ [cytosol] + Phosphate [cytosol] + KDO(2)-lipid (A) [periplasm]
   Genes: msbA

47. lipid A transport via ABC system (periplasm to extracellular)
   ATP [cytosol] + H2O [cytosol] + KDO(2)-lipid (A) [periplasm] → ADP [cytosol] + H+ [cytosol] + Phosphate [cytosol] + KDO(2)-lipid (A) [extracellular space]
   Genes: lptA and lptB and lptC and lptF and lptG

48. Lipid A:hexadecanoate transferase (n-C16:0) (extracellular membrane)
   H+ + Hexadecanoate (n-C16:0) + KDO(2)-lipid (A) → H2O + hepta-acylated KDO(2)-lipid (A)  (extracellular space)
   Genes: pagP

49. phosphoethanolamine transferase (c-C16:1)
   KDO(2)-lipid (A) + phosphatidylethanolamine (dihexadec-9enoyl, n-C16:1) → 1,2-Diacyl-sn-glycerol (dihexadec-9-enoyl, n-C16:1) + phosphoethanolamine KDO(2)-lipid (A)  (periplasm)
   Genes: eptB

50. phosphoethanolamine lipid A transport via ABC system (periplasm to extracellular)
   ATP [cytosol] + H2O [cytosol] + phosphoethanolamine KDO(2)-lipid (A) [periplasm] → ADP [cytosol] + H+ [cytosol] + Phosphate [cytosol] + phosphoethanolamine KDO(2)-lipid (A) [extracellular space]
   Genes: lptA and lptB and lptC and lptF and lptG

51. phosphoethanolamine transferase (c-C16:1)
   KDO(2)-lipid (A) + phosphatidylethanolamine (dioctadec-11-enoyl, n-C18:1) → 1,2-Diacyl-sn-glycerol (dioctadec-11-enoyl, n-C18:1) + phosphoethanolamine KDO(2)-lipid (A)  (periplasm)
   Genes: eptB

52. Endotoxin Synthesis (palmitoleoyl ACP)
   cis-hexadec-9-enoyl-[acyl-carrier protein] (n-C16:1) + KDO(2)-lipid IV(A) → acyl carrier protein + KDO(2)-lipid IV(A) with palmitoleoyl  (cytosol)
   Genes: lpxP

53. Endotoxin Synthesis (myristoyl transferase)
   KDO(2)-lipid IV(A) with palmitoleoyl + Myristoyl-ACP (n-C14:0ACP) → acyl carrier protein + cold adapted KDO(2)-lipid (A)  (cytosol)
   Genes: lpxM

54. lipid (cold) A transport via ABC system (periplasm)
   ATP [cytosol] + H2O [cytosol] + cold adapted KDO(2)-lipid (A) [cytosol] → ADP [cytosol] + H+ [cytosol] + Phosphate [cytosol] + cold adapted KDO(2)-lipid (A) [periplasm]
   Genes: msbA

55. cold lipid A transport via ABC system (periplasm to extracellular)
   ATP [cytosol] + H2O [cytosol] + cold adapted KDO(2)-lipid (A) [periplasm] → ADP [cytosol] + H+ [cytosol] + Phosphate [cytosol] + cold adapted KDO(2)-lipid (A) [extracellular space]
   Genes: lptA and lptB and lptC and lptF and lptG

56. rhamanosyl-N-acetylglucosamyl-undecaprenyl diphosphate O-acetyltransferase (LPS O16 antigen biosynthesis)
   Acetyl-CoA + rhamanosyl-N-acetylglucosamyl-undecaprenyl diphosphate → O-acetyl-rhamanosyl-N-acetylglucosamyl-undecaprenyl diphosphate + CoA  (cytosol)
   Genes: wbbJ

57. glucosyltransferase I (LPS O16 antigen biosynthesis)
   O-acetyl-rhamanosyl-N-acetylglucosamyl-undecaprenyl diphosphate + UDPglucose → glucosyl-O-acetyl-rhamanosyl-N-acetylglucosamyl-undecaprenyl diphosphate + H+ + UDP  (cytosol)
   Genes: wbbK

58. galactofuranosyltransferase (LPS O16 antigen biosynthesis)
   glucosyl-O-acetyl-rhamanosyl-N-acetylglucosamyl-undecaprenyl diphosphate + UDP-D-galacto-1,4-furanose → galactofuranosyl-glucosyl-O-acetyl-rhamanosyl-N-acetylglucosamyl-undecaprenyl diphosphate + H+ + UDP  (cytosol)
   Genes: wbbI

59. glucosyltransferase II (LPS O16 antigen biosynthesis)
   galactofuranosyl-glucosyl-O-acetyl-rhamanosyl-N-acetylglucosamyl-undecaprenyl diphosphate + UDPglucose → H+ + O16 antigen undecaprenyl diphosphate + UDP  (cytosol)

60. O16 antigen (flippase, cytoplasm to periplasm)
   O16 antigen undecaprenyl diphosphate [cytosol] → O16 antigen undecaprenyl diphosphate [periplasm]
   Genes: rfbX

61. O16 antigen polymerase (periplasm)
   2 O16 antigen undecaprenyl diphosphate → H+ + (O16 antigen)x2 undecaprenyl diphosphate + Undecaprenyl diphosphate  (periplasm)
   Genes: wbbH and wzzB

62. O16 antigen polymerase (periplasm)
   (O16 antigen)x2 undecaprenyl diphosphate + O16 antigen undecaprenyl diphosphate → H+ + (O16 antigen)x3 undecaprenyl diphosphate + Undecaprenyl diphosphate  (periplasm)
   Genes: wbbH and wzzB

63. O16 antigen polymerase (periplasm)
   (O16 antigen)x3 undecaprenyl diphosphate + O16 antigen undecaprenyl diphosphate → H+ + (O16 antigen)x4 undecaprenyl diphosphate + Undecaprenyl diphosphate  (periplasm)
   Genes: wbbH and wzzB

64. sedoheptulose 7-phosphate isomerase, EC 5.3.1.28
   Sedoheptulose 7-phosphate → D-Glycero-D-manno-heptose 7-phosphate  (cytosol)
   Genes: gmhA

65. D-glycero-D-manno-heptose 7-phosphate kinase
   ATP + D-Glycero-D-manno-heptose 7-phosphate → ADP + D-Glycero-D-manno-heptose 1,7-bisphosphate + H+  (cytosol)
   Genes: hldE

66. D-glycero-D-manno-heptose 1,7-bisphosphate phosphatase
   D-Glycero-D-manno-heptose 1,7-bisphosphate + H2O → D-Glycero-D-manno-heptose 1-phosphate + Phosphate  (cytosol)
   Genes: gmhB

67. D-glycero-D-manno-hepose 1-phosphate adenyltransferase, EC 2.7.7.70
   ATP + D-Glycero-D-manno-heptose 1-phosphate + H+ → ADP-D-glycero-D-manno-heptose + Diphosphate  (cytosol)
   Genes: hldE

68. ADP-D-glycero-D-manno-heptose epimerase, EC 5.1.3.20
   ADP-D-glycero-D-manno-heptose → ADP-L-glycero-D-manno-heptose  (cytosol)
   Genes: rfaD

69. UDP-glucuronate C-4'' decarboxylase, EC 1.1.1.305
   NAD+ + UDP-D-glucuronate → CO2 + NADH + UDP-4-keto-pyranose  (cytosol)
   Genes: arnA

70. UDP-4''-ketopentose:UDP-4-amino-4-deoxy-L-arabinose aminotransferase, EC 2.6.1.87
   L-Glutamate + UDP-4-keto-pyranose ⇌ 2-Oxoglutarate + uridine 5''-diphospho-{beta}-4-deoxy-4-amino-L-arabinose  (cytosol)
   Genes: arnB

71. UDP-L-Ara4N formyltransferase, EC 2.1.2.13
   10-Formyltetrahydrofolate + uridine 5''-diphospho-{beta}-4-deoxy-4-amino-L-arabinose → H+ + 5,6,7,8-Tetrahydrofolate + uridine 5''-diphospho-{beta}-4-deoxy-4-formamido-L-arabinose  (cytosol)
   Genes: arnA

Genes: lptA, lptB, lptC, lptF, lptG, rfaD, lpxT, msbA, waaL, wzyE, wzzE, wzxE, lpxL, lpxM, lpxP, waaB, waaG, waaO, waaJ, hldE, gmhB, waaP, waaY, waaC, waaF, waaQ, waaU, kdsB, kdsC, kdsA, arnT, pagP, lpxB, waaA, waaZ, wbbH, wzzB, wbbJ, rfbX, wbbI, wbbK, eptB, waaS, gmhA, lpxK, lpxD, acpP, lpxA, arnA, arnB, lpxC, arnE, arnF, arnD, arnC, lpxH

Subsystem: Lipopolysaccharide Biosynthesis / Recycling